# Cardiolipin Biosynthesis CL(18:1(9Z)/18:1(11Z)/22:5(7Z,10Z,13Z,16Z,19Z)/22:6(4Z,7Z,10Z,13Z,16Z,19Z)) (SMP0079228, PW080244)

Organism: Bos taurus
Category: Metabolic

## Summary
Cardiolipin (CL) is an important component of the inner mitochondrial membrane where it constitutes about 20% of the total lipid composition. It is essential for the optimal function of numerous enzymes that are involved in mitochondrial energy metabolism. (Wikipedia) Cardiolipin biosynthesis occurs mainly in the mitochondria, but there also exists an alternative synthesis route for CDP-diacylglycerol that takes place in the endoplasmic reticulum. This second route may supplement this pathway. All membrane-localized enzymes are coloured dark green in the image. First, dihydroxyacetone phosphate (or glycerone phosphate) from glycolysis is used by the cytosolic enzyme glycerol-3-phosphate dehydrogenase [NAD(+)] to synthesize sn-glycerol 3-phosphate. Second, the mitochondrial outer membrane enzyme glycerol-3-phosphate acyltransferase esterifies an acyl-group to the sn-1 position of sn-glycerol 3-phosphate to form 1-acyl-sn-glycerol 3-phosphate (lysophosphatidic acid or LPA). Third, the enzyme 1-acyl-sn-glycerol-3-phosphate acyltransferase converts LPA into phosphatidic acid (PA or 1,2-diacyl-sn-glycerol 3-phosphate) by esterifying an acyl-group to the sn-2 position of the glycerol backbone. PA is then transferred to the inner mitochondrial membrane to continue cardiolipin synthesis. Fourth, magnesium-dependent phosphatidate cytidylyltransferase catalyzes the conversion of PA into CDP-diacylglycerol. Fifth, CDP-diacylglycerol--glycerol-3-phosphate 3-phosphatidyltransferase synthesizes phosphatidylglycerophosphate (PGP). Sixth, phosphatidylglycerophosphatase and protein-tyrosine phosphatase dephosphorylates PGP to form phosphatidylglycerol (PG). Last, cardiolipin synthase catalyzes the synthesis of cardiolipin by transferring a phosphatidyl group from a second CDP-diacylglycerol to PG. It requires a divalent metal cation cofactor.

## Reactions and transport
1. NADH + Dihydroxyacetone phosphate + Hydrogen Ion => NAD + Glycerol 3-phosphate; catalysed by Glycerol-3-phosphate dehydrogenase [NAD(+)], cytoplasmic (GPD1)
2. Oleoyl-CoA + Glycerol 3-phosphate => Coenzyme A + LPA(18:1(9Z)/0:0); catalysed by Dihydroxyacetone phosphate acyltransferase (GNPAT)
3. LPA(18:1(9Z)/0:0) + cis-Vaccenoyl-CoA => Coenzyme A + PA(18:1(9Z)/18:1(11Z)); catalysed by 1-acyl-sn-glycerol-3-phosphate acyltransferase delta (AGPAT4)
4. Transport: PA(18:1(9Z)/18:1(11Z)) [Mitochondrial Outer Membrane] => PA(18:1(9Z)/18:1(11Z)) [Mitochondrial Inner Membrane]
5. Cytidine triphosphate + PA(18:1(9Z)/18:1(11Z)) => CDP-DG(18:1(9Z)/18:1(11Z)) + Pyrophosphate; catalysed by Phosphatidate cytidylyltransferase 2 (CDS2); EC 2.7.7.41
6. CDP-DG(18:1(9Z)/18:1(11Z)) + Glycerol 3-phosphate => Cytidine monophosphate + PGP(18:1(9Z)/18:1(11Z)); catalysed by CDP-diacylglycerol--glycerol-3-phosphate 3-phosphatidyltransferase, mitochondrial (PGS1); EC 2.7.8.5
7. Water + PGP(18:1(9Z)/18:1(11Z)) => PG(18:1(9Z)/18:1(11Z)) + Phosphate; catalysed by Protein tyrosine phosphatase, mitochondrial 1 (PTPMT1)
8. PG(18:1(9Z)/18:1(11Z)) + CDP-DG(22:5(7Z,10Z,13Z,16Z,19Z)/22:6(4Z,7Z,10Z,13Z,16Z,19Z)) => Cytidine monophosphate + CL(18:1(9Z)/18:1(11Z)/22:5(7Z,10Z,13Z,16Z,19Z)/22:6(4Z,7Z,10Z,13Z,16Z,19Z)); catalysed by CRLS1 protein (CRLS1)

## Linked pathways
Glycolysis via Dihydroxyacetone phosphate

## Proteins
Glycerol-3-phosphate dehydrogenase [NAD(+)], cytoplasmic (GPD1, Q5EA88); Phosphatidate cytidylyltransferase 2 (CDS2, A0JNC1); Dihydroxyacetone phosphate acyltransferase (GNPAT, A4IF87); CDP-diacylglycerol--glycerol-3-phosphate 3-phosphatidyltransferase, mitochondrial (PGS1, Q2KJ28); CRLS1 protein (CRLS1, A5PJS7); Protein tyrosine phosphatase, mitochondrial 1 (PTPMT1, Q2NKZ7); 1-acyl-sn-glycerol-3-phosphate acyltransferase delta (AGPAT4, Q5E9R2)

## Metabolites
CDP-DG(18:1(9Z)/18:1(11Z)); CDP-DG(22:5(7Z,10Z,13Z,16Z,19Z)/22:6(4Z,7Z,10Z,13Z,16Z,19Z)); CL(18:1(9Z)/18:1(11Z)/22:5(7Z,10Z,13Z,16Z,19Z)/22:6(4Z,7Z,10Z,13Z,16Z,19Z)); Coenzyme A; Cytidine monophosphate; Cytidine triphosphate; Dihydroxyacetone phosphate; Glycerol 3-phosphate; Hydrogen Ion; LPA(18:1(9Z)/0:0); NAD; NADH; Oleoyl-CoA; PA(18:1(9Z)/18:1(11Z)); PG(18:1(9Z)/18:1(11Z)); PGP(18:1(9Z)/18:1(11Z)); Phosphate; Pyrophosphate; Water; cis-Vaccenoyl-CoA